A KEGG organism pathway
Organism: Corynebacterium glutamicum ATCC 21831 (Prokaryotes > Bacteria > Actinomycetota > Corynebacterium)
Projected from a reference pathway through KEGG orthologs, so not all of it need apply to this organism.

## Reactions
  1-Hydroxymethylnaphthalene => 1-Naphthaldehyde. 1-Hydroxymethylnaphthalene + NAD+ <=> 1-Naphthaldehyde + NADH + H+ (R06917, EC 1.1.1.1). Catalysed by alcohol dehydrogenase, propanol-preferring: AR0_13585.
  (2-Naphthyl)methanol => 2-Naphthaldehyde. (2-Naphthyl)methanol + NAD+ <=> 2-Naphthaldehyde + NADH + H+ (R06927, EC 1.1.1.1). Catalysed by alcohol dehydrogenase, propanol-preferring: AR0_13585.

This pathway is Naphthalene degradation - Corynebacterium glutamicum ATCC 21831.
KEGG pathway cgj00626
Class: Metabolism > Xenobiotics biodegradation and metabolism
